TCA cycle in an organism or community that the file does not name
Subsystem of SRR9219900.asm1 (Gibbons-Lab/2021_microbiome_course_data), a genome-scale metabolic model of an organism or community that the file does not name. It holds 4 reactions and 7 genes.
The model file names no subsystems; reactions are grouped by the subsystem or pathway that their identifiers have in BiGG, VMH, KEGG or MetaCyc, so a group may be only a fragment of its pathway.

1. FRD5, EC 1.3.99.1
   Fumarate + Menaquinol 6 → Menaquinone 6 + Succinate  (cytosol)
   Genes: k141_193_21

2. Pyruvate carboxylase, EC 6.4.1.1
   ATP + Bicarbonate + Pyruvate → ADP + H+ + Oxaloacetate + Phosphate  (cytosol)
   Genes: k141_67_11 or k141_67_12

3. Pyruvate dehydrogenase (dihydrolipoamide dehydrogenase) reversible, EC 1.8.1.4
   Dihydrolipoamide + NAD+ → H+ + Lipoamide + NADH  (cytosol)
   Genes: k141_12_130 or k141_18_6 or k141_27_24

4. Oxoglutarate dehydrogenase (lipoamide), EC 1.2.4.2
   2-Oxoglutarate + H+ + Lipoamide ⇌ CO2 + S Succinyldihydrolipoamide  (cytosol)
   Genes: k141_85_18